Porphyrin and chlorophyll metabolism in Aphanizomenon flos-aquae
Subsystem of 1176.0 (lanl/friendlyNets), a genome-scale metabolic model of Aphanizomenon flos-aquae. It holds 47 reactions and 43 genes.
The model file names no subsystems; reactions are grouped by the subsystem or pathway that their identifiers have in BiGG, VMH, KEGG or MetaCyc, so a group may be only a fragment of its pathway.

1. Magnesium-protoporphyrin IX chelatase (rxn02733_c0), EC 6.6.1.1
   Mg + Protoporphyrin + H2O + ATP => Mg-protoporphyrin IX + ADP + Phosphate + 3 H+  (cytosol)
   Genes: MBD2280589.1 or MBD2278342.1 or MBD2281079.1 or MBD2277113.1

2. S-adenosyl-L-methionine:magnesium-protoporphyrin-IX O-methyltransferase (rxn02959_c0), EC 2.1.1.11
   S-Adenosyl-L-methionine + Mg-protoporphyrin IX <=> S-Adenosyl-homocysteine + Mg-Protoporphyrin IX 13-monomethyl ester  (cytosol)
   Genes: MBD2279690.1

3. cobalt-precorrin-4 methyltransferase (rxn04048_c0), EC 2.1.1.133
   S-Adenosyl-L-methionine + Cobalt-precorrin 4 <=> S-Adenosyl-homocysteine + Cobalt-precorrin 5 + H+  (cytosol)
   Genes: MBD2279571.1

4. S-Adenosyl-L-methionine:precorrin-4 C20-methyltransferase (rxn02775_c0), EC 2.1.1.130
   Precorrin 2 + S-Adenosyl-L-methionine <=> Precorrin 3A + S-Adenosyl-homocysteine + H+  (cytosol)
   Genes: MBD2277065.1

5. S-adenosyl-L-methionine:cobalt-precorrin-5B (C1)-methyltransferase (rxn07587_c0), EC 2.1.1.195
   Cobalt-precorrin 5B + S-Adenosyl-L-methionine <=> Cobalt-precorrin 6 + S-Adenosyl-homocysteine + H+  (cytosol)
   Genes: MBD2278628.1

6. S-Adenosyl-L-methionine:precorrin-3B C17-methyltransferase (rxn03513_c0), EC 2.1.1.131
   Precorrin 3B + S-Adenosyl-L-methionine <=> Precorrin 4 + S-Adenosyl-homocysteine + 2 H+  (cytosol)
   Genes: MBD2277047.1

7. precorrin-3A,NADH:oxygen oxidoreductase (20-hydroxylating) (rxn03532_c0), EC 1.14.13.83
   NADH + O2 + 2 H+ + Precorrin 3A => H2O + NAD + Precorrin 3B  (cytosol)
   Genes: MBD2277063.1

8. magnesium-protoporphyrin-IX 13-monomethyl ester,NADPH:oxygen oxidoreductase (hydroxylating) (rxn04152_c0), EC 1.14.13.81
   Mg-Protoporphyrin IX 13-monomethyl ester + NADPH + O2 + H+ => H2O + NADP + 13(1)-Hydroxy-Mg-protoporphyrin IX 13-monomethyl ester  (cytosol)
   Genes: MBD2280897.1 or MBD2280043.1

9. magnesium-protoporphyrin-IX 13-monomethyl ester,NADPH:oxygen oxidoreductase (hydroxylating) (rxn04153_c0), EC 1.14.13.81
   13(1)-Hydroxy-Mg-protoporphyrin IX 13-monomethyl ester + NADPH + O2 + H+ => 2 H2O + NADP + 13(1)-Oxo-Mg-protoporphyrin IX 13-monomethyl ester  (cytosol)
   Genes: MBD2280897.1 or MBD2280043.1

10. magnesium-protoporphyrin-IX 13-monomethyl ester,NADPH:oxygen oxidoreductase (hydroxylating) (rxn04154_c0), EC 1.14.13.81
   13(1)-Oxo-Mg-protoporphyrin IX 13-monomethyl ester + NADPH + O2 => Divinylprotochlorophyllide + 2 H2O + NADP  (cytosol)
   Genes: MBD2280897.1 or MBD2280043.1

11. chlorophyllide-a:NADP+ 7,8-oxidoreductase (rxn04162_c0), EC 1.3.1.33
   Divinyl chlorophyllide a + NADP <=> NADPH + H+ + Divinylprotochlorophyllide  (cytosol)
   Genes: MBD2280916.1

12. Uroporphyrinogen I carboxy-lyase (rxn03384_c0), EC 4.1.1.37
   UroporphyrinogenI + 4 H+ => CoproporphyrinogenI + 4 CO2  (cytosol)
   Genes: MBD2277209.1

13. ATP:cob(I)yrinic acid-a,c-diamide Cobeta-adenosyltransferase (rxn03535_c0), EC 2.5.1.17
   Cob(I)yrinate diamide + ATP + H+ => Triphosphate + Adenosyl cobyrinate diamide  (cytosol)
   Genes: MBD2278410.1 or MBD2277265.1

14. adenosylcobyric acid synthase (glutamine-hydrolysing) (rxn03540_c0), EC 6.3.5.10
   4 H2O + 4 ATP + 4 L-Glutamine + Adenosyl cobyrinate diamide => 4 ADP + 4 Phosphate + 4 L-Glutamate + 4 H+ + Adenosylcobyric acid  (cytosol)
   Genes: MBD2280053.1

15. L-Glutamate:tRNA(Glu) ligase (AMP-forming) (rxn06937_c0), EC 6.1.1.17, 6.1.1.24
   tRNA-Glu + ATP + L-Glutamate => L-Glutamyl-tRNA-Glu + PPi + AMP + H+  (cytosol)
   Genes: MBD2280047.1 or MBD2280047.1

16. L-glutamate-semialdehyde: NADP+ oxidoreductase(L-glutamyl-tRNA(Glu)-forming) (rxn06591_c0), EC 1.2.1.70
   NADPH + H+ + L-Glutamyl-tRNA-Glu <=> NADP + L-Glutamate1-semialdehyde + tRNA-Glu  (cytosol)
   Genes: MBD2278738.1

17. (S)-4-Amino-5-oxopentanoate 4,5-aminomutase (rxn01629_c0), EC 5.4.3.8
   5-Aminolevulinate <=> L-Glutamate1-semialdehyde  (cytosol)
   Genes: MBD2280864.1

18. adenosylcobyric acid:(R)-1-aminopropan-2-yl phosphate ligase (rxn04384_c0), EC 6.3.1.10
   (R)-1-Aminopropan-2-yl phosphate + Adenosylcobyric acid + ATP => Adenosyl cobinamide phosphate + ADP + Phosphate + H+  (cytosol)
   Genes: MBD2279627.1

19. Adenosyl cobinamide phosphate guanyltransferase (rxn03537_c0), EC 2.7.7.62
   GTP + Adenosyl cobinamide phosphate => Adenosylcobinamide-GDP + PPi + H+  (cytosol)
   Genes: MBD2279254.1

20. Adenosylcobalamin 5'-phosphate synthase (rxn03538_c0), EC 2.7.8.26
   alpha-Ribazole + Adenosylcobinamide-GDP <=> Calomide + H+ + GMP  (cytosol)
   Genes: MBD2279016.1

21. adenosylcobyric acid:(R)-1-aminopropan-2-ol ligase (ADP-forming) (rxn05054_c0), EC 6.3.1.10
   1-Aminopropan-2-ol + ATP + Adenosylcobyric acid => ADP + Phosphate + H+ + Adenosyl cobinamide  (cytosol)
   Genes: MBD2279627.1

22. Adenosyl cobinamide kinase (rxn03536_c0), EC 2.7.1.156
   Adenosyl cobinamide + ATP => ADP + H+ + Adenosyl cobinamide phosphate  (cytosol)
   Genes: MBD2279254.1

23. rxn04413 (rxn04413_c0), EC 2.7.1.156
   GTP + Adenosyl cobinamide => GDP + H+ + Adenosyl cobinamide phosphate  (cytosol)
   Genes: MBD2279254.1

24. chlorophyllide-a:phytyl-diphosphate phytyltransferase (rxn04161_c0), EC 2.5.1.62
   Chlorophyllide + Phytyl diphosphate + H+ => Chlorophyll a + PPi  (cytosol)
   Genes: MBD2280141.1

25. 5-aminolevulinate hydro-lyase (adding 5-aminolevulinate and cyclizing; porphobilinogen-forming) (rxn00029_c0), EC 4.2.1.24
   2 5-Aminolevulinate => 2 H2O + H+ + Porphobilinogen  (cytosol)
   Genes: MBD2277922.1 or MBD2281216.1

26. porphobilinogen:(4-[2-carboxyethyl]-3-[carboxymethyl]pyrrol-2-yl)methyltransferase (hydrolysing) (rxn00060_c0), EC 2.5.1.61, 4.3.1.8
   4 Porphobilinogen + H2O => Hydroxymethylbilane + 4 NH3  (cytosol)
   Genes: MBD2278314.1

27. Hydroxymethylbilane hydro-lyase(cyclizing) (rxn02264_c0), EC 4.2.1.75
   Hydroxymethylbilane <=> UroporphyrinogenIII + H2O  (cytosol)
   Genes: MBD2279382.1

28. Uroporphyrinogen-III carboxy-lyase (rxn02288_c0), EC 4.1.1.37
   4 H+ + UroporphyrinogenIII => 4 CO2 + CoproporphyrinogenIII  (cytosol)
   Genes: MBD2277209.1

29. coproporphyrinogen-III:S-adenosyl-L-methionine oxidoreductase(decarboxylating) (rxn04704_c0), EC 1.3.98.3, 1.3.99.22
   CoproporphyrinogenIII + 2 S-Adenosyl-L-methionine => ProtoporphyrinogenIX + 2 5'-Deoxyadenosine + 2 CO2 + 2 L-Methionine  (cytosol)
   Genes: MBD2280899.1

30. Coproporphyrinogen:oxygen oxidoreductase(decarboxylating) (rxn02303_c0), EC 1.3.3.3
   O2 + 2 H+ + CoproporphyrinogenIII => 2 H2O + 2 CO2 + ProtoporphyrinogenIX  (cytosol)
   Genes: MBD2279325.1

31. L-threonine-O-3-phosphate carboxy-lyase (rxn04385_c0), EC 4.1.1.81
   L-Threonine phosphate + H+ => CO2 + (R)-1-Aminopropan-2-yl phosphate  (cytosol)
   Genes: MBD2278244.1

32. Chlorophyllide-a:NADP+ 7,8-oxidoreductase (rxn02716_c0), EC 1.3.1.33
   NADP + Chlorophyllide <=> Protochlorophyllide + NADPH + H+  (cytosol)
   Genes: MBD2280916.1

33. S-Adenosyl-L-methionine:1-precorrin-6Y C5,15-methyltransferase (C-12-decarboxylating) (rxn03491_c0), EC 2.1.1.132
   Precorrin 6B + 2 S-Adenosyl-L-methionine => Precorrin 8 + CO2 + 2 S-Adenosyl-homocysteine + 2 H+  (cytosol)
   Genes: MBD2280442.1

34. Precorrin 8X 11,12-methylmutase (rxn03512_c0), EC 5.4.1.2, 5.4.99.61
   3 H+ + Precorrin 8 <=> Hydrogenobyrinate  (cytosol)
   Genes: MBD2277064.1

35. hydrogenobyrinic-acid-a,c-diamide:cobalt cobalt-ligase (ADP-forming) (rxn03542_c0), EC 6.6.1.2
   Hydrogenobyrinate diamide + H2O + ATP + Co2+ => Cob(II)yrinate diamide + ADP + Phosphate + 2 H+  (cytosol)
   Genes: MBD2281174.1

36. ATP:cobinamide Cobeta-adenosyltransferase (rxn05029_c0), EC 2.5.1.17
   Cobinamide + ATP + H+ => Triphosphate + Adenosyl cobinamide  (cytosol)
   Genes: MBD2278410.1 or MBD2277265.1

37. ATP:cob(I)alamin Co-beta-adenosyltransferase (rxn01084_c0), EC 2.5.1.17
   ATP + Cbl => Calomide + Triphosphate  (cytosol)
   Genes: MBD2278410.1 or MBD2277265.1

38. cobyrinate:L-glutamine amido-ligase (ADP-forming) (rxn06979_c0), EC 6.3.5.11
   Cobyrinate + 2 H2O + 2 ATP + 2 L-Glutamine => 2 ADP + 2 Phosphate + 2 L-Glutamate + 2 H+ + Cob(II)yrinate diamide  (cytosol)
   Genes: MBD2280495.1

39. Nicotinate-nucleotide:dimethylbenzimidazole phospho-D-ribosyltransferase (rxn02897_c0), EC 2.4.2.21
   Dimethylbenzimidazole + Nicotinate ribonucleotide <=> H+ + Niacin + alpha-Ribazole 5'-phosphate  (cytosol)
   Genes: MBD2279454.1 or MBD2279909.1

40. alpha-ribazole 5-phosphate phosphatase (rxn03150_c0), EC 3.1.3.73
   alpha-Ribazole 5'-phosphate + H2O => alpha-Ribazole + Phosphate  (cytosol)
   Genes: MBD2280420.1

41. precorrin-6Y:NADP+ oxidoreductase (rxn03492_c0), EC 1.3.1.54
   NADP + Precorrin 6B <=> Precorrin 6A + NADPH + H+  (cytosol)
   Genes: MBD2280746.1

42. protoheme ferro-lyase (protoporphyrin-forming) (rxn00224_c0), EC 4.99.1.1
   Fe2+ + Protoporphyrin <=> Heme + 2 H+  (cytosol)
   Genes: MBD2277606.1 or MBD2281522.1

43. protoheme IX farnesyltransferase (rxn05120_c0), EC 2.5.1.-
   Heme + Farnesyldiphosphate + H2O => hemeO + PPi + H+  (cytosol)
   Genes: MBD2278830.1

44. S-Adenosyl-L-methionine:uroporphyrin-III C-methyltransferase (rxn02774_c0), EC 1.3.1.76
   NAD + Precorrin 2 => NADH + 2 H+ + Sirohydrochlorin  (cytosol)

45. sirohydrochlorin cobalt-lyase (rxn04045_c0), EC 4.99.1.3
   Co2+ + Sirohydrochlorin <=> Cobalt-precorrin 2 + 2 H+  (cytosol)
   Genes: MBD2279539.1

46. S-Adenosyl-L-methionine:uroporphyrin-III C-methyltransferase (rxn02056_c0), EC 4.99.1.4
   Sirohydrochlorin + Fe2+ => 2 H+ + Siroheme  (cytosol)

47. 7(1)-hydroxychlorophyll-a:NAD+ oxidoreductase (rxn15939_c0), EC 1.1.1.294
   NAD + 7(1)-Hydroxychlorophyll a => NADH + H+ + Chlorophyll b  (cytosol)

Genes: MBD2280589.1, MBD2278342.1, MBD2281079.1, MBD2277113.1, MBD2277209.1, MBD2279571.1, MBD2279627.1, MBD2277065.1, MBD2278314.1, MBD2279382.1, MBD2278410.1, MBD2277265.1, MBD2280141.1, MBD2280047.1, MBD2278830.1, MBD2277922.1, MBD2281216.1, MBD2278244.1, MBD2279254.1, MBD2280864.1, MBD2280053.1, MBD2280916.1, MBD2280897.1, MBD2280043.1, MBD2280899.1, MBD2280442.1, MBD2279539.1, MBD2281174.1, MBD2278628.1, MBD2280420.1, MBD2279325.1, MBD2279016.1, MBD2277047.1, MBD2280495.1, MBD2277063.1, MBD2279454.1, MBD2279909.1, MBD2277064.1, MBD2280746.1, MBD2278738.1, MBD2277606.1, MBD2281522.1, MBD2279690.1